Folate Metabolism in an organism or community that the file does not name
Subsystem of SRR9222196.asm1 (Gibbons-Lab/2021_microbiome_course_data), a genome-scale metabolic model of an organism or community that the file does not name. It holds 15 reactions and 15 genes.
The model file names no subsystems; reactions are grouped by the subsystem or pathway that their identifiers have in BiGG, VMH, KEGG or MetaCyc, so a group may be only a fragment of its pathway.

reaction | equation | compartment | EC | gene rule | PMID
Alkaline phosphatase  Dihydroneopterin | 2-Amino-4-hydroxy-6-(erythro-1,2,3-trihydroxypropyl)dihydropteridine triphosphate + 3 H2O -> Dihydroneopterin + 2 H+ + 3 Phosphate | cytosol | 3.1.3.1 | k141_12_73 | -
Glycolaldehyde dehydrogenase | Glycolaldehyde + H2O + NAD+ -> Glycolate + 2 H+ + NADH | cytosol | 1.2.1.21 | k141_15_30 | -
2-amino-4-hydroxy-6-hydroxymethyldihydropteridine diphosphokinase | 2 Amino 4 hydroxy 6 hydroxymethyl 7 8 dihydropteridine + ATP -> 2 Amino 4 hydroxy 6 hydroxymethyl 7 8 dihydropteridine diphosphate + AMP + H+ | cytosol | - | k141_47_245 or k141_47_246 | -
Dihydropteroate synthase | 2 Amino 4 hydroxy 6 hydroxymethyl 7 8 dihydropteridine diphosphate + 4-Aminobenzoate -> Dihydropteroate + Diphosphate | cytosol | 2.5.1.15 | k141_47_245 | -
5 formethyltetrahydrofolate cyclo ligase | 5-Formyltetrahydrofolate + ATP -> ADP + 5,10-Methenyltetrahydrofolate + Phosphate | cytosol | 6.3.3.2 | k141_47_221 | -
Methenyltetrahydrofolate cyclohydrolase | H2O + 5,10-Methenyltetrahydrofolate <-> 10-Formyltetrahydrofolate + H+ | cytosol | 1.5.1.15, 3.5.4.9 | k141_16_76 or k141_37_110 or k141_37_111 or k141_37_392 or k141_37_393 | -
Formyltetrahydrofolate deformylase | 10-Formyltetrahydrofolate + H2O -> Formate + H+ + 5,6,7,8-Tetrahydrofolate | cytosol | 3.5.1.10 | k141_50_14 | -
Formate-tetrahydrofolate ligase | ATP + Formate + 5,6,7,8-Tetrahydrofolate -> 10-Formyltetrahydrofolate + ADP + Phosphate | cytosol | 6.3.4.3 | k141_37_110 or k141_37_111 or k141_37_393 | -
Glycine Cleavage System | Glycine + NAD+ + 5,6,7,8-Tetrahydrofolate -> CO2 + 5,10-Methylenetetrahydrofolate + NADH + Ammonium | cytosol | 1.4.4.2, 1.8.1.4, 2.1.2.10 | k141_28_54 | -
Methylenetetrahydrofolate dehydrogenase (NADP) | 5,10-Methylenetetrahydrofolate + NADP+ <-> 5,10-Methenyltetrahydrofolate + NADPH | cytosol | 1.5.1.5 | k141_37_110 or k141_37_111 or k141_37_392 or k141_37_393 | -
Methenyltetrahydrofolate cyclohydrolase | H2O + 5,10-Methenyltetrahydrofolate -> 10-Formyltetrahydrofolate + H+ | cytosol | 1.5.1.15, 3.5.4.9 | k141_37_392 | -
Tetrahydrofolate aminomethyltransferase | H2O + 5,10-Methenyltetrahydrofolate -> 5-Formyltetrahydrofolate + H+ | cytosol | 2.1.2.10 | k141_16_23 | -
Methylenetetrahydrofolate dehydrogenase  NAD | 5,10-Methylenetetrahydrofolate + NAD+ -> 5,10-Methenyltetrahydrofolate + NADH | cytosol | 1.5.1.15 | k141_37_111 or k141_37_392 | -
5,10-methylenetetrahydrofolate reductase (NADH) | 2 H+ + 5,10-Methylenetetrahydrofolate + NADH -> 5-Methyltetrahydrofolate + NAD+ | cytosol | 1.5.1.20 | k141_23_14 | -
5 10 methylenetetrahydrofolatereductase  NADPH | 2 H+ + 5,10-Methylenetetrahydrofolate + NADPH -> 5-Methyltetrahydrofolate + NADP+ | cytosol | 1.5.1.20 | k141_23_12 or k141_23_14 | -

Genes: k141_12_73, k141_47_245, k141_47_221, k141_50_14, k141_37_110, k141_37_111, k141_37_393, k141_15_30, k141_28_54, k141_47_246, k141_16_76, k141_37_392, k141_23_14, k141_23_12, k141_16_23